SRR22360832_bin.9 (ParkinsonLab/Chicken_microbiome): glycogen biosynthesis III (from alpha-maltose 1-phosphate)
Organism: an organism or community that the file does not name
5 reactions and 1 gene.
The model file names no subsystems; reactions are grouped by the subsystem or pathway that their identifiers have in BiGG, VMH, KEGG or MetaCyc, so a group may be only a fragment of its pathway.

reaction | equation | compartment | EC | gene rule | PMID
alpha-D-Glucose 1-phosphate 1,6-phosphomutase | Glucose-1-phosphate <-> D-glucose-6-phosphate | cytosol | 5.4.2.2, 2.7.5.1 | k141_102757_6817_5495 | -
D-Ribose 1,5-phosphomutase | Ribose 1-phosphate <-> ribose-5-phosphate | cytosol | 5.4.2.2, 2.7.5.1 | k141_102757_6817_5495 | -
alpha-D-Hexose 1-phosphate 1,6-phosphomutase | alpha-D-Hexose 1-phosphate <-> alpha-D-Hexose 6-phosphate | cytosol | 5.4.2.2, 2.7.5.1 | k141_102757_6817_5495 | -
alpha-D-glucose 1,6-phosphomutase | Glucose-1-phosphate <-> beta-D-Glucose 6-phosphate | cytosol | 5.4.2.2, 2.7.5.1 | k141_102757_6817_5495 | -
D-Ribose 1,5-phosphomutase | Ribose 1-phosphate <-> alpha-D-Ribose 5-phosphate | cytosol | 5.4.2.2, 2.7.5.1 | k141_102757_6817_5495 | -